One subsystem of 470565.129 (emmamglass/ProbioticsAndWomensHealth), a genome-scale metabolic model of Prevotella histicola: 6 reactions and 3 genes.
The model file names no subsystems; reactions are grouped by the subsystem or pathway that their identifiers have in BiGG, VMH, KEGG or MetaCyc, so a group may be only a fragment of its pathway.
The model names genes by KEGG entries, such as sdj:NCTC13534_00262. These are probably homologs, not this organism's own genes.

1. rxn03706, EC 1.13.11.2
   4-Chlorocatechol + O2 => 5-Chloro-2-hydroxymuconic semialdehyde + H+  (cytosol)
   Genes: sdj:NCTC13534_00262

2. 4-carboxymethylenebut-2-en-4-olide lactonohydrolase, EC 3.1.1.45
   trans-4-Carboxymethylenebut-2-en-4-olide + H2O <=> Maleylacetate + H+  (cytosol)
   Genes: thc:TCCBUS3UF1_17280 or bra:BRADO0895

3. 4-Carboxymethylenebut-2-en-4-olide lactonohydrolase, EC 3.1.1.45
   4-Carboxymethylenebut-2-en-4-olide + H2O <=> H+ + Maleylacetate  (cytosol)
   Genes: thc:TCCBUS3UF1_17280 or bra:BRADO0895

4. 4-carboxymethylenebut-2-en-4-olide lactonohydrolase, EC 3.1.1.45
   2,5-Dichloro-carboxymethylenebut-2-en-4-olide + H2O => 2,5-Dichloro-4-oxohex-2-enedioate + H+  (cytosol)
   Genes: thc:TCCBUS3UF1_17280 or bra:BRADO0895

5. 2,3,5-trichlorodienelactone lactonohydrolase, EC 3.1.1.45
   2,3,5-Trichlorodienelactone + H2O => 2,3,5-Trichloromaleylacetate + H+  (cytosol)
   Genes: thc:TCCBUS3UF1_17280 or bra:BRADO0895

6. Protoanemonin lactonohydrolase, EC 3.1.1.45
   Protoanemonin + H2O <=> cis-Acetylacrylate + H+  (cytosol)
   Genes: thc:TCCBUS3UF1_17280 or bra:BRADO0895

Genes: sdj:NCTC13534_00262, thc:TCCBUS3UF1_17280, bra:BRADO0895

Subsystem: Chlorocyclohexane and chlorobenzene degradation